One subsystem of 2702.514 (emmamglass/bacterialvaginosis_interactions), a genome-scale metabolic model of Gardnerella vaginalis: 3 reactions and 4 genes.
The model file names no subsystems; reactions are grouped by the subsystem or pathway that their identifiers have in BiGG, VMH, KEGG or MetaCyc, so a group may be only a fragment of its pathway.
The model names genes by KEGG entries, such as gvg:HMPREF0421_20475. These are probably homologs, not this organism's own genes.

- L-Alanine + UDP-MurNAc + ATP → UDP-N-acetylmuramoyl-L-alanine + ADP + Phosphate + H+ in the cytosol. UDP-N-acetylmuramate:L-alanine ligase (ADP-forming) (EC 6.3.2.8), encoded by gvg:HMPREF0421_20475.
- D-Glutamate + UDP-N-acetylmuramoyl-L-alanine + ATP → UDP-N-acetylmuramoyl-L-alanyl-D-glutamate + ADP + Phosphate + H+ in the cytosol. UDP-N-acetylmuramoyl-L-alanine:D-glutamate ligase(ADP-forming) (EC 6.3.2.9), encoded by gvg:HMPREF0421_20472 or bsca:BBSC_1826.
- L-Glutamate ⇌ D-Glutamate in the cytosol. Glutamate Racemase (EC 5.1.1.3), encoded by gvg:HMPREF0421_20490.

Genes: gvg:HMPREF0421_20475, gvg:HMPREF0421_20472, bsca:BBSC_1826, gvg:HMPREF0421_20490

Subsystem: D-Glutamine and D-glutamate metabolism